One subsystem of cleanWorkspace (franciscozorrilla/Chalmers-iGEM2018), a genome-scale metabolic model of an organism or community that the file does not name: 10 reactions and 11 genes.

- 2-hexaprenyl-6-methoxyphenol + oxygen -> 2-hexaprenyl-6-methoxy-1,4-benzoquinone + H2O in the system. 2-hexaprenyl-6-methoxyphenol monooxygenase (EC 1.14.13.-, 2.1.1.114, 2.1.1.201, 2.1.1.64, 2.7.-.-), encoded by KQC44776.1 and KQC43980.1 and KQC43651.1 and KQC42305.1 and KQC41668.1 and KQC41227.1 and KQC41031.1. Included by getModelFromHomology
- 2-hexaprenyl-6-methoxy-1,4-benzoquinone + S-adenosyl-L-methionine -> 2-hexaprenyl-6-methoxy-3-methyl-1,4-benzoquinone + H+ + S-adenosyl-L-homocysteine in the system. 2-hexaprenyl-6-methoxy-1,4-benzoquinone methyltransferase (EC 1.14.13.-, 2.1.1.114, 2.1.1.201, 2.1.1.64, 2.7.-.-), encoded by KQC44776.1 and KQC43980.1 and KQC43651.1 and KQC42305.1 and KQC41668.1 and KQC41227.1 and KQC41031.1. Included by getModelFromHomology
- 2-hexaprenyl-6-methoxy-3-methyl-1,4-benzoquinone + H+ + NADH + oxygen -> 2-hexaprenyl-5-hydroxy-6-methoxy-3-methyl-1,4-benzoquinone + H2O + NAD in the system. quinone oxidoreductase (EC 1.14.13.-, 2.1.1.114, 2.1.1.201, 2.1.1.64, 2.7.-.-), encoded by KQC44776.1 and KQC43980.1 and KQC43651.1 and KQC42305.1 and KQC41668.1 and KQC41227.1 and KQC41031.1. Included by getModelFromHomology
- 2-hexaprenyl-5-hydroxy-6-methoxy-3-methyl-1,4-benzoquinone + H+ + S-adenosyl-L-methionine -> S-adenosyl-L-homocysteine + ubiquinol-6 in the system. hexaprenyldihydroxybenzoate methyltransferase (EC 1.14.13.-, 2.1.1.114, 2.1.1.201, 2.1.1.64, 2.7.-.-), encoded by KQC44776.1 and KQC43980.1 and KQC43651.1 and KQC42305.1 and KQC41668.1 and KQC41227.1 and KQC41031.1. Included by getModelFromHomology
- 4-hydroxybenzoate + hexaprenyl diphosphate -> 3-hexaprenyl-4-hydroxybenzoic acid + diphosphate in the system. hydroxybenzoate octaprenyltransferase (EC 2.5.1.39), encoded by KQC41312.1. Included by getModelFromHomology
- 3-hexaprenyl-4,5-dihydroxybenzoic acid + S-adenosyl-L-methionine -> 3-hexaprenyl-4-hydroxy-5-methoxybenzoic acid + H+ + S-adenosyl-L-homocysteine in the system. S-adenosyl-L-methionine:3-hexaprenyl-4,5-dihydroxylate O-methyltransferase (EC 1.14.13.-, 2.1.1.114, 2.1.1.201, 2.1.1.64, 2.7.-.-), encoded by KQC44776.1 and KQC43980.1 and KQC43651.1 and KQC42305.1 and KQC41668.1 and KQC41227.1 and KQC41031.1. Included by getModelFromHomology
- 2-oxoadipic acid + L-glutamate <-> 2-oxoglutarate + L-2-aminoadipate in the system. 2-aminoadipate transaminase (EC 2.6.1.39, 2.6.1.57, 2.6.1.7), encoded by KQC43024.1 or KQC44052.1 or KQC44463.1. Included by getModelFromHomology
- 2-oxoglutarate + L-phenylalanine <-> keto-phenylpyruvate + L-glutamate in the system. phenylalanine transaminase (EC 2.6.1.39, 2.6.1.57), encoded by KQC44052.1. Included by getModelFromHomology
- 3-(4-hydroxyphenyl)pyruvate + L-glutamate <-> 2-oxoglutarate + L-tyrosine in the system. tyrosine transaminase (EC 2.6.1.39, 2.6.1.57), encoded by KQC44052.1. Included by getModelFromHomology
- 2-oxoglutarate + L-tryptophan -> indole-3-pyruvate + L-glutamate in the system. tryptophan transaminase (EC 2.6.1.39, 2.6.1.57), encoded by KQC44052.1. Included by getModelFromHomology

Subsystem: Ubiquinone and other terpenoid-quinone biosynthesis